A KEGG organism pathway
Organism: Bacillus sp. ABP14 (Prokaryotes > Bacteria > Bacilli > Bacillus)
Genes are placed on KEGG's reference pathway by orthology. The organism may not use every step.
Only part of this genome's gene assignments is listed here.

## Reactions
- Acetoacetyl-[acp] <=> (3R)-3-Hydroxybutanoyl-[acyl-carrier protein]. (3R)-3-Hydroxybutanoyl-[acyl-carrier protein] + NADP+ <=> Acetoacetyl-[acp] + NADPH + H+ (R04533, EC 1.1.1.100). Catalysed by 3-oxoacyl-[acyl-carrier protein] reductase: BGI23_16935.
- 3-Oxohexanoyl-[acp] <=> (3R)-3-Hydroxyhexanoyl-[acyl-carrier protein]. (3R)-3-Hydroxyhexanoyl-[acyl-carrier protein] + NADP+ <=> 3-Oxohexanoyl-[acp] + NADPH + H+ (R04953, EC 1.1.1.100). Catalysed by 3-oxoacyl-[acyl-carrier protein] reductase: BGI23_16935.
- 3-Oxooctanoyl-[acp] <=> (3R)-3-Hydroxyoctanoyl-[acyl-carrier protein]. (3R)-3-Hydroxyoctanoyl-[acyl-carrier protein] + NADP+ <=> 3-Oxooctanoyl-[acp] + NADPH + H+ (R04536, EC 1.1.1.100). Catalysed by 3-oxoacyl-[acyl-carrier protein] reductase: BGI23_16935.
- 3-Oxodecanoyl-[acp] <=> (3R)-3-Hydroxydecanoyl-[acyl-carrier protein]. (3R)-3-Hydroxydecanoyl-[acyl-carrier protein] + NADP+ <=> 3-Oxodecanoyl-[acp] + NADPH (R04534, EC 1.1.1.100). Catalysed by 3-oxoacyl-[acyl-carrier protein] reductase: BGI23_16935.
- 3-Oxododecanoyl-[acp] <=> (3R)-3-Hydroxydodecanoyl-[acyl-carrier protein]. (3R)-3-Hydroxydodecanoyl-[acyl-carrier protein] + NADP+ <=> 3-Oxododecanoyl-[acp] + NADPH + H+ (R04964, EC 1.1.1.100). Catalysed by 3-oxoacyl-[acyl-carrier protein] reductase: BGI23_16935.
- 3-Oxotetradecanoyl-[acp] <=> (3R)-3-Hydroxytetradecanoyl-[acyl-carrier protein]. (3R)-3-Hydroxytetradecanoyl-[acyl-carrier protein] + NADP+ <=> 3-Oxotetradecanoyl-[acp] + NADPH + H+ (R04566, EC 1.1.1.100). Catalysed by 3-oxoacyl-[acyl-carrier protein] reductase: BGI23_16935.
- 3-Oxohexadecanoyl-[acp] <=> (3R)-3-Hydroxypalmitoyl-[acyl-carrier protein]. (3R)-3-Hydroxypalmitoyl-[acyl-carrier protein] + NADP+ <=> 3-Oxohexadecanoyl-[acp] + NADPH + H+ (R04543, EC 1.1.1.100). Catalysed by 3-oxoacyl-[acyl-carrier protein] reductase: BGI23_16935.
- Acetyl-CoA <=> Malonyl-CoA. ATP + Acetyl-CoA + HCO3- <=> ADP + Orthophosphate + Malonyl-CoA (R00742, EC 6.4.1.2). Catalysed by acetyl-CoA carboxylase, biotin carboxylase subunit: BGI23_20185.
- 3-Oxoacyl-[acyl-carrier protein] <=> (3R)-3-Hydroxyacyl-[acyl-carrier protein]. (3R)-3-Hydroxyacyl-[acyl-carrier protein] + NADP+ <=> 3-Oxoacyl-[acyl-carrier protein] + NADPH + H+ (R02767, EC 1.1.1.100). Catalysed by 3-oxoacyl-[acyl-carrier protein] reductase: BGI23_16935.
- 3-Oxostearoyl-[acp] <=> (3R)-3-Hydroxyoctadecanoyl-[acyl-carrier protein]. 3-Oxostearoyl-[acp] + NADPH + H+ <=> (3R)-3-Hydroxyoctadecanoyl-[acyl-carrier protein] + NADP+ (R07763, EC 1.1.1.100). Catalysed by 3-oxoacyl-[acyl-carrier protein] reductase: BGI23_16935.

The pathway described above: Fatty acid biosynthesis - Bacillus sp. ABP14
KEGG pathway baap00061
Class: Metabolism > Lipid metabolism

## Modules complete in this genome
- Fatty acid biosynthesis, elongation (M00083)
